One subsystem of Lactobacillus manihotivorans DSM 13343 = JCM 12514 (Tjmoutinho/Lactobacillus), a genome-scale metabolic model of Lacticaseibacillus manihotivorans DSM 13343 = JCM 12514: 8 reactions and 24 genes.
The model file names no subsystems; reactions are grouped by the subsystem or pathway that their identifiers have in BiGG, VMH, KEGG or MetaCyc, so a group may be only a fragment of its pathway.

reaction | equation | compartment | EC | gene rule | PMID
(R)-Lactate:ferricytochrome-c 2-oxidoreductase | 2 Cytochrome c3+ + D-Lactate ⇌ Pyruvate + 2 H+ + 2 Cytochrome c2+ | cytosol | 1.1.2.4 | 1423769_._3_._peg_._2547 or 1423769_._3_._peg_._2548 or 1423769_._3_._peg_._3213 | -
Pyruvate:oxygen 2-oxidoreductase (phosphorylating) | O2 + Phosphate + Pyruvate + H+ → CO2 + H2O2 + Acetylphosphate | cytosol | 1.2.3.3 | 1423769_._3_._peg_._3771 or 1423769_._3_._peg_._3772 or 1423769_._3_._peg_._3773 or 1423769_._3_._peg_._3774 or 1423769_._3_._peg_._3775 or 1423769_._3_._peg_._4719 | -
(R)-Lactate:NAD+ oxidoreductase | NAD + D-Lactate ⇌ NADH + Pyruvate + H+ | cytosol | 1.1.1.28 | (1423769_._3_._peg_._2547 or 1423769_._3_._peg_._2548 or 1423769_._3_._peg_._3213) or (1423769_._3_._peg_._2547 or 1423769_._3_._peg_._2548 or 1423769_._3_._peg_._3213) | -
(S)-Lactate:ferricytochrome-c 2-oxidoreductase | 2 Cytochrome c3+ + L-Lactate ⇌ Pyruvate + 2 H+ + 2 Cytochrome c2+ | cytosol | 1.1.2.3 | 1423769_._3_._peg_._2187 or 1423769_._3_._peg_._2776 or 1423769_._3_._peg_._3022 or 1423769_._3_._peg_._3023 | -
Acetyl-CoA:formate C-acetyltransferase | Acetyl-CoA + Formate ⇌ CoA + Pyruvate | cytosol | 2.3.1.54 | (1423769_._3_._peg_._4044 or 1423769_._3_._peg_._4045 or 1423769_._3_._peg_._4605 or 1423769_._3_._peg_._4606) or (1423769_._3_._peg_._4043 or 1423769_._3_._peg_._4604) | -
oxaloacetate carboxy-lyase (pyruvate-forming) | Oxaloacetate + H+ → CO2 + Pyruvate | cytosol | 1.1.1.38, 1.1.1.40, 4.1.1.112 | 1423769_._3_._peg_._2101 | -
(S)-malate:NAD+ oxidoreductase (decarboxylating) | NAD + L-Malate → NADH + CO2 + Pyruvate | cytosol | 1.1.1.38, 1.1.1.39 | 1423769_._3_._peg_._1796 or 1423769_._3_._peg_._1797 | -
(S)-lactate acetaldehyde-lyase (formate-forming) | L-Lactate ⇌ Formate + Acetaldehyde | cytosol | 4.1.2.36 | 1423769_._3_._peg_._4112 or 1423769_._3_._peg_._628 | -

Genes: 1423769_._3_._peg_._3771, 1423769_._3_._peg_._3772, 1423769_._3_._peg_._3773, 1423769_._3_._peg_._3774, 1423769_._3_._peg_._3775, 1423769_._3_._peg_._4719, 1423769_._3_._peg_._2547, 1423769_._3_._peg_._2548, 1423769_._3_._peg_._3213, 1423769_._3_._peg_._2101, 1423769_._3_._peg_._2187, 1423769_._3_._peg_._2776, 1423769_._3_._peg_._3022, 1423769_._3_._peg_._3023, 1423769_._3_._peg_._1796, 1423769_._3_._peg_._1797, 1423769_._3_._peg_._4112, 1423769_._3_._peg_._628, 1423769_._3_._peg_._4044, 1423769_._3_._peg_._4045, 1423769_._3_._peg_._4605, 1423769_._3_._peg_._4606, 1423769_._3_._peg_._4043, 1423769_._3_._peg_._4604

Subsystem: Pyruvate metabolism